Gut microbiome atlas model msp_0022: Fatty acid elongation
Organism: Bacteroides finegoldii (metagenomic species pangenome msp_0022)
8 reactions.
The model file names no subsystems; reactions are grouped by the subsystem or pathway that their identifiers have in BiGG, VMH, KEGG or MetaCyc, so a group may be only a fragment of its pathway.

- CoA + 3-Oxohexanoyl-CoA → Acetyl-CoA + Butyryl-CoA in the cytosol. Acetyl-CoA:acetyl-CoA C-acetyltransferase (EC 2.3.1.9, 2.3.1.16), no gene assigned.
- (S)-3-Hydroxydodecanoyl-CoA ⇌ H2O + (2E)-Dodecenoyl-CoA in the cytosol. (S)-3-Hydroxydodecanoyl-CoA hydro-lyase (EC 4.2.1.17, 4.2.1.74), no gene assigned.
- (S)-3-Hydroxyhexadecanoyl-CoA ⇌ H2O + (2E)-Hexadecenoyl-CoA in the cytosol. (S)-3-Hydroxyhexadecanoyl-CoA hydro-lyase (EC 4.2.1.17, 4.2.1.74), no gene assigned.
- (S)-3-Hydroxytetradecanoyl-CoA ⇌ H2O + (2E)-Tetradecenoyl-CoA in the cytosol. (S)-3-Hydroxytetradecanoyl-CoA hydro-lyase (EC 4.2.1.17, 4.2.1.74), no gene assigned.
- (S)-Hydroxydecanoyl-CoA ⇌ H2O + (2E)-Decenoyl-CoA in the cytosol. (S)-Hydroxydecanoyl-CoA hydro-lyase (EC 4.2.1.17, 4.2.1.74), no gene assigned.
- (S)-Hydroxyoctanoyl-CoA ⇌ H2O + (2E)-Octenoyl-CoA in the cytosol. (S)-Hydroxyoctanoyl-CoA hydro-lyase (EC 4.2.1.17, 4.2.1.74), no gene assigned.
- (S)-Hydroxyhexanoyl-CoA ⇌ H2O + (2E)-Hexenoyl-CoA in the cytosol. (S)-Hydroxyhexanoyl-CoA hydro-lyase (EC 4.2.1.17, 4.2.1.74), no gene assigned.
- NADPH + H+ + 3-Oxoacyl-CoA → NADP + (R)-3-Hydroxyacyl-CoA in the cytosol. (3R)-3-Hydroxyacyl-CoA:NADP+ oxidoreductase (EC 1.1.1.36), no gene assigned.